filtered-Reactions.tbl (DriesClose/Validation-PaRMMoSaHN): guanosine ribonucleotides de novo biosynthesis
Organism: an organism or community that the file does not name
15 reactions and 3 genes.

reaction | equation | compartment | EC | gene rule | PMID
rxn00107_c0: ATP:2'-deoxy-5-hydroxymethylcytidine-5'-diphosphate phosphotransferase | ATP + 2'-Deoxy-5-hydroxymethylcytidine-5'-diphosphate <-> ADP + 2'-Deoxy-5-hydroxymethylcytidine-5'-triphosphate | cytosol | 2.7.4.6 | NOEMGP_16245 | -
rxn00117_c0: ATP:UDP phosphotransferase | ATP + UDP <-> ADP + UTP | cytosol | 2.7.4.6 | NOEMGP_16245 | -
rxn00237_c0: ATP:GDP phosphotransferase | ATP + GDP <-> ADP + GTP | cytosol | 2.7.4.6 | NOEMGP_16245 | -
rxn00238_c0: ATP:nucleoside-diphosphate phosphotransferase | ATP + NDP <-> ADP + NTP | cytosol | 2.7.4.6 | NOEMGP_16245 | -
rxn00409_c0: ATP:CDP phosphotransferase | ATP + CDP <-> ADP + CTP | cytosol | 2.7.4.6 | NOEMGP_16245 | -
rxn00515_c0: ATP:IDP phosphotransferase | ATP + IDP <-> ADP + ITP | cytosol | 2.7.4.6 | NOEMGP_16245 | -
rxn00839_c0: ATP:dADP phosphotransferase | ATP + dADP <-> ADP + dATP | cytosol | 2.7.4.6 | NOEMGP_16245 | -
rxn00916_c0: Xanthosine-5'-phosphate:ammonia ligase (AMP-forming) | NH3 + ATP + XMP -> 3 H+ + AMP + PPi + GMP | cytosol | 6.3.5.2, 6.3.4.1 | NOEMGP_09155 or NOEMGP_09265 | -
rxn00917_c0: Xanthosine-5'-phosphate:L-glutamine amido-ligase (AMP-forming) | H2O + ATP + L-Glutamine + XMP -> 3 H+ + L-Glutamate + AMP + PPi + GMP | cytosol | 6.3.5.2, 6.3.4.1 | NOEMGP_09155 or NOEMGP_09265 | -
rxn01353_c0: ATP:dGDP phosphotransferase | ATP + dGDP <-> ADP + dGTP | cytosol | 2.7.4.6 | NOEMGP_16245 | -
rxn01512_c0: ATP:dTDP phosphotransferase | ATP + dTDP <-> ADP + TTP | cytosol | 2.7.4.6 | NOEMGP_16245 | -
rxn01673_c0: ATP:dCDP phosphotransferase | ATP + dCDP <-> ADP + dCTP | cytosol | 2.7.4.6 | NOEMGP_16245 | -
rxn01678_c0: ATP:dUDP phosphotransferase | ATP + dUDP <-> ADP + dUTP | cytosol | 2.7.4.6 | NOEMGP_16245 | -
rxn02517_c0: ATP:dIDP phosphotransferase | ATP + dIDP <-> ADP + dITP | cytosol | 2.7.4.6 | NOEMGP_16245 | -
rxn11772_c0: 6-thioxanthine 5'-monophosphate:L-glutamine amido-ligase (AMP-forming) | H2O + ATP + L-Glutamine + 6-Thioxanthine 5'-monophosphate -> 3 H+ + L-Glutamate + AMP + PPi + 6-Thioguanosine monophosphate | cytosol | 6.3.5.2, 6.3.4.1 | NOEMGP_09155 or NOEMGP_09265 | -